One subsystem of AGORA2 Enterococcus faecalis TX0411, a genome-scale metabolic model of Enterococcus faecalis TX0411, version 2.01: 5 reactions and 6 genes.

1. GD1b synthase
   CMP-N-acetyl-beta-neuraminate(2-) + ganglioside GM1 <=> CMP + GD1b + proton  (cytosol)
   Genes: HMPREF9509_RS05580

2. GD2 synthase
   N-Acetyl-D-galactosaminyl-1,4-beta-N-acetylneuraminyl-2,3-alpha-D- galactosyl-1,4-beta-D-glucosylceramide + CMP-N-acetyl-beta-neuraminate(2-) <=> CMP + GD2 + proton  (cytosol)
   Genes: HMPREF9509_RS05580

3. GQ1 synthase
   CMP-N-acetyl-beta-neuraminate(2-) + GT1a <=> CMP + GQ1 + proton  (cytosol)
   Genes: HMPREF9509_RS05580

4. GT1b synthase
   CMP-N-acetyl-beta-neuraminate(2-) + N-acetylneuraminosyl-D-galactosyl-N-acetyl-D-galactosaminyl-(N-acetylneuraminosyl)-D-galactosyl-D-glucosylceramide dianion <=> CMP + GT1b + proton  (cytosol)
   Genes: HMPREF9509_RS05580

5. Sialidase, Cytosol (Neu2)
   GT1b + Water => N-acetylneuraminate + GD1b  (cytosol)
   Genes: HMPREF9509_RS11235 or HMPREF9509_RS14670 or HMPREF9509_RS05395 or HMPREF9509_RS11210 or WP_002388046.1

Genes: HMPREF9509_RS05580, HMPREF9509_RS11235, HMPREF9509_RS14670, HMPREF9509_RS05395, HMPREF9509_RS11210, WP_002388046.1

Subsystem: O-glycan degradation